One subsystem of bin42.mdl (vicru93/Community-scale-metabolic-modelling-in-AD), a genome-scale metabolic model of an organism or community that the file does not name: 6 reactions and 1 gene.
The model file names no subsystems; reactions are grouped by the subsystem or pathway that their identifiers have in BiGG, VMH, KEGG or MetaCyc, so a group may be only a fragment of its pathway.

reaction | equation | compartment | EC | gene rule | PMID
(S)-3-Hydroxyhexadecanoyl-CoA:NAD+ oxidoreductase | NAD + (S)-3-Hydroxyhexadecanoyl-CoA <-> NADH + H+ + 3-Oxopalmitoyl-CoA | cytosol | 1.1.1.35, 1.1.1.211 | bin42_SPAdes_re-assembly_contigs.fa_assembly.RAST.CDS.431 | -
(S)-3-Hydroxytetradecanoyl-CoA:NAD+ oxidoreductase | NAD + (S)-3-Hydroxytetradecanoyl-CoA <-> NADH + H+ + 3-Oxotetradecanoyl-CoA | cytosol | 1.1.1.35, 1.1.1.211 | bin42_SPAdes_re-assembly_contigs.fa_assembly.RAST.CDS.431 | -
(S)-Hydroxydecanoyl-CoA:NAD+ oxidoreductase | NAD + (S)-Hydroxydecanoyl-CoA <-> NADH + H+ + 3-Oxodecanoyl-CoA | cytosol | 1.1.1.35, 1.1.1.211 | bin42_SPAdes_re-assembly_contigs.fa_assembly.RAST.CDS.431 | -
(S)-Hydroxyhexanoyl-CoA:NAD+ oxidoreductase | NAD + (S)-Hydroxyhexanoyl-CoA <-> NADH + H+ + 3-Oxohexanoyl-CoA | cytosol | 1.1.1.35, 1.1.1.211 | bin42_SPAdes_re-assembly_contigs.fa_assembly.RAST.CDS.431 | -
(S)-3-Hydroxydodecanoyl-CoA:NAD+ oxidoreductase | NAD + (S)-3-Hydroxydodecanoyl-CoA <-> NADH + H+ + 3-Oxododecanoyl-CoA | cytosol | 1.1.1.35, 1.1.1.211 | bin42_SPAdes_re-assembly_contigs.fa_assembly.RAST.CDS.431 | -
(S)-Hydroxyoctanoyl-CoA:NAD+ oxidoreductase | NAD + (S)-Hydroxyoctanoyl-CoA <-> NADH + H+ + 3-Oxooctanoyl-CoA | cytosol | 1.1.1.35, 1.1.1.211 | bin42_SPAdes_re-assembly_contigs.fa_assembly.RAST.CDS.431 | -

Subsystem: Fatty acid elongation